Nicotinate and nicotinamide metabolism - Staphylococcus aureus subsp. aureus ST398 (MRSA)
KEGG pathway sug00760
Organism: Staphylococcus aureus subsp. aureus ST398 (MRSA) (Prokaryotes > Bacteria > Bacilli > Staphylococcus)
Projected from a reference pathway through KEGG orthologs, so not all of it need apply to this organism.
Class: Metabolism > Metabolism of cofactors and vitamins

Reactions:
Nicotinate D-ribonucleotide <=> Deamino-NAD+. ATP + Nicotinate D-ribonucleotide <=> Diphosphate + Deamino-NAD+ (R03005, EC 2.7.7.18). Catalysed by nicotinate-nucleotide adenylyltransferase: nadD (SAPIG1659).
Deamino-NAD+ => NAD+. ATP + Deamino-NAD+ + Ammonia <=> AMP + Diphosphate + NAD+ (R00189, EC 6.3.1.5). Catalysed by NAD+ synthase: nadE (SAPIG2007).
Nicotinate D-ribonucleotide <=> Nicotinate. Nicotinate D-ribonucleotide + Diphosphate + ADP + Orthophosphate <=> Nicotinate + 5-Phospho-alpha-D-ribose 1-diphosphate + ATP + H2O + H+ (R01724, EC 6.3.4.21). Catalysed by nicotinate phosphoribosyltransferase: pncB (SAPIG2008).
Nicotinate D-ribonucleoside <=> Nicotinate. Nicotinate D-ribonucleoside + Orthophosphate <=> Nicotinate + alpha-D-Ribose 1-phosphate + H+ (R02295, EC 2.4.2.1). Catalysed by purine-nucleoside phosphorylase: deoD (SAPIG0150), deoD (SAPIG2180).
Nicotinamide D-ribonucleotide <=> NAD+. ATP + Nicotinamide D-ribonucleotide <=> Diphosphate + NAD+ (R00137, EC 2.7.7.18). Catalysed by nicotinate-nucleotide adenylyltransferase: nadD.
NAD+ => NADP+. ATP + NAD+ <=> ADP + NADP+ (R00104, EC 2.7.1.23). Catalysed by NAD+ kinase: SAPIG1002.
NAD+ => Nicotinamide. NAD+ + Histone N6-acetyl-L-lysine + H2O <=> Nicotinamide + Histone-L-lysine + O-Acetyl-ADP-ribose + H+ (R10633, EC 2.3.1.286). Catalysed by NAD-dependent protein deacetylase/lipoamidase: SAPIG2257.
NAD+ => Nicotinamide. NAD+ + Protein N6-acetyl-L-lysine + H2O <=> Nicotinamide + Protein lysine + O-Acetyl-ADP-ribose + H+ (R10634, EC 2.3.1.286). Catalysed by NAD-dependent protein deacetylase/lipoamidase: SAPIG2257.
Nicotinamide-beta-riboside <=> Nicotinamide. Nicotinamide-beta-riboside + Orthophosphate <=> Nicotinamide + alpha-D-Ribose 1-phosphate (R02294, EC 2.4.2.1). Catalysed by purine-nucleoside phosphorylase: deoD.
